Reactions with no subsystem in Arabidopsis thaliana (part 4 of 17)
Subsystem of AraGEM2010_day_night_copy (LucianaMartins26/DielModels), a genome-scale metabolic model of Arabidopsis thaliana. It holds 2916 reactions and 1378 genes.

464. acetyl-CoA C-acyltransferase, putative / 3-ketoacyl-CoA thiolase, putative
   3-Oxo-OPC4-CoA Day + CoA_c Day => Acetyl-CoA Day + (+)-7-Isojasmonic acid CoA Day  (cytosol Day)
   Genes: PKT4 [AT1G04710] or PKT3 [AT2G33150] or KAT5 [AT5G48880]

465. omega-3 fatty acid desaturase, chloroplast (FAD7) (FADD)
   19-Oxoandrost-4-ene-3,17-dione Day + H+_c Day + NADPH Day + Oxygen_c Day => Estrone Day + Formate Day + H2O_c Day + NADP+ Day  (cytosol Day)

466. beta-fructosidase (BFRUCT4) / beta-fructofuranosidase / invertase, vacuolar
   H2O_c Day + Sucrose_c Day => alpha-D-Glucose_c Day + beta-D-Fructose_c Day  (cytosol Day)

467. RN03_c_Day
   Glucose Day <=> alpha-D-Glucose_c Day  (cytosol Day)

468. xylose isomerase family protein
   alpha-D-Glucose_c Day <=> D-Fructose Day  (cytosol Day)
   Genes: AT5G57655

469. pfkB-type carbohydrate kinase family protein
   ATP_c Day + beta-D-Fructose_c Day => ADP_c Day + beta-D-Fructose 6-phosphate Day  (cytosol Day)
   Genes: AT1G06030 or HXK3 [AT1G47840] or AT1G66430 or HXK2 [AT2G19860] or AT2G31390 or AT3G59480 or AT4G10260 or HXK1 [AT4G29130] or HKL3 [AT4G37840] or AT5G51830

470. transketolase, putative
   (2R)-2-Hydroxy-3-(phosphonooxy)-propanal_c Day + beta-D-Fructose 6-phosphate Day <=> D-Erythrose 4-phosphate Day + D-Xylulose 5-phosphate Day  (cytosol Day)
   Genes: AT2G45290 or AT3G60750

471. fructose-bisphosphate aldolase, putative
   D-Erythrose 4-phosphate Day + Glycerone phosphate_c Day => Sedoheptulose 1,7-bisphosphate Day  (cytosol Day)
   Genes: PDE345 [AT2G01140] or FBA1 [AT2G21330] or FBA6 [AT2G36460] or FBA8 [AT3G52930] or FBA7 [AT4G26520] or FBA5 [AT4G26530] or FBA2 [AT4G38970] or FBA4 [AT5G03690]

472. sedoheptulose-1,7-bisphosphatase, chloroplast / sedoheptulose-bisphosphatase
   H2O_c Day + Sedoheptulose 1,7-bisphosphate Day => Orthophosphate_c Day + Sedoheptulose 7-phosphate Day  (cytosol Day)
   Genes: FBP [AT1G43670] or HCEF1 [AT3G54050]

473. R01876_c_Day
   Orthophosphate_c Day + Uridine Day <=> Uracil Day + alpha-D-Ribose 1-phosphate Day  (cytosol Day)

474. R02296_c_Day
   Cytidine Day + Orthophosphate_c Day <=> Cytosine Day + alpha-D-Ribose 1-phosphate Day  (cytosol Day)

475. R00974_c_Day
   Cytosine Day + H2O_c Day => NH3_c Day + Uracil Day  (cytosol Day)

476. glutamine synthetase, putative
   ATP_c Day + NH3_c Day + Undecaprenyl-diphospho-N-acetylmuramoyl-(N-acetylglucosamine)-L-alanyl-D-glutamyl-L-lysyl-D-alanyl-D-alanine Day => ADP_c Day + Orthophosphate_c Day + Undecaprenyl-diphospho-N-acetylmuramoyl-(N-acetylglucosamine)-L-alanyl-D-glutaminyl-L-lysyl-D-alanyl-D-alanine Day  (cytosol Day)
   Genes: GLN1;5 [AT1G48470] or GLN1.3 [AT3G17820] or GS2 [AT5G35630] or GSR 1 [AT5G37600]

477. glutamine synthetase, putative
   ATP_c Day + NH3_c Day + Undecaprenyl-diphospho-N-acetylmuramoyl-(N-acetylglucosamine)-L-alanyl-gamma-D-glutamyl-L-lysyl-D-alanyl-D-alanine Day => ADP_c Day + Orthophosphate_c Day + Undecaprenyl-diphospho-N-acetylmuramoyl-(N-acetylglucosamine)-L-alanyl-D-isoglutaminyl-L-lysyl-D-alanyl-D-alanine Day  (cytosol Day)
   Genes: GLN1;5 [AT1G48470] or GLN1.3 [AT3G17820] or GS2 [AT5G35630] or GSR 1 [AT5G37600]

478. glutamine synthetase, putative
   ATP_c Day + NH3_c Day + Undecaprenyl-diphospho-N-acetylmuramoyl-(N-acetylglucosamine)-L-alanyl-D-glutamyl-meso-2,6-diaminopimeloyl-D-alanyl-D-alanine Day => ADP_c Day + Orthophosphate_c Day + Undecaprenyl-diphospho-N-acetylmuramoyl-(N-acetylglucosamine)-L-alanyl-D-glutaminyl-meso-2,6-diaminopimeloyl-D-alanyl-D-alanine Day  (cytosol Day)
   Genes: GLN1;5 [AT1G48470] or GLN1.3 [AT3G17820] or GS2 [AT5G35630] or GSR 1 [AT5G37600]

479. glucose-6-phosphate isomerase, putative
   alpha-D-Glucose 6-phosphate_c Day <=> beta-D-Fructose 6-phosphate Day  (cytosol Day)
   Genes: PGI1 [AT4G24620] or AT5G42740

480. glucose-6-phosphate isomerase, putative
   beta-D-Glucose 6-phosphate Day <=> beta-D-Fructose 6-phosphate Day  (cytosol Day)
   Genes: PGI1 [AT4G24620] or AT5G42740

481. ATP:D-fructose-6-phosphate 1-phosphotransferase
   ATP_c Day + beta-D-Fructose 6-phosphate Day => ADP_c Day + beta-D-Fructose 1,6-bisphosphate Day  (cytosol Day)
   Genes: PFK5 [AT2G22480] or PFK3 [AT4G26270] or PFK1 [AT4G29220] or PFK6 [AT4G32840] or PFK7 [AT5G56630] or PFK4 [AT5G61580]

482. fructose-bisphosphate aldolase, putative
   beta-D-Fructose 1,6-bisphosphate Day <=> Glycerone phosphate_c Day + (2R)-2-Hydroxy-3-(phosphonooxy)-propanal_c Day  (cytosol Day)
   Genes: PDE345 [AT2G01140] or FBA1 [AT2G21330] or FBA6 [AT2G36460] or FBA8 [AT3G52930] or FBA7 [AT4G26520] or FBA5 [AT4G26530] or FBA2 [AT4G38970] or FBA4 [AT5G03690]

483. triosephosphate isomerase, chloroplast, putative
   (2R)-2-Hydroxy-3-(phosphonooxy)-propanal_c Day <=> Glycerone phosphate_c Day  (cytosol Day)
   Genes: TIM [AT2G21170] or TPI [AT3G55440]

484. fructose-bisphosphate aldolase, putative
   D-Fructose 1-phosphate Day <=> D-Glyceraldehyde Day + Glycerone phosphate_c Day  (cytosol Day)
   Genes: PDE345 [AT2G01140] or FBA1 [AT2G21330] or FBA6 [AT2G36460] or FBA8 [AT3G52930] or FBA7 [AT4G26520] or FBA5 [AT4G26530] or FBA2 [AT4G38970] or FBA4 [AT5G03690]

485. QS (QUINOLINATE SYNTHASE), quinolinate synthetase A
   Glycerone phosphate_c Day + Iminoaspartate Day => 2 H2O_c Day + Orthophosphate_c Day + Pyridine-2,3-dicarboxylate Day  (cytosol Day)
   Genes: QS [AT5G50210]

486. acid phosphatase survival protein SurE, putative
   H2O_c Day + UMP Day => Orthophosphate_c Day + Uridine Day  (cytosol Day)
   Genes: AT1G72880 or AT4G14930

487. R00964_c_Day
   ATP_c Day + Uridine Day => ADP_c Day + UMP Day  (cytosol Day)

488. R00967_c_Day
   UTP_c Day + Uridine Day => UDP Day + UMP Day  (cytosol Day)

489. R00968_c_Day
   GTP_c Day + Uridine Day => GDP Day + UMP Day  (cytosol Day)

490. R00970_c_Day
   ITP Day + Uridine Day => IDP Day + UMP Day  (cytosol Day)

491. apyrase
   H2O_c Day + IDP Day => IMP Day + Orthophosphate_c Day  (cytosol Day)
   Genes: APY1 [AT3G04080] or APY2 [AT5G18280]

492. R01549_c_Day
   Uridine Day + dATP_c Day => UMP Day + dADP Day  (cytosol Day)

493. R01880_c_Day
   Uridine Day + dGTP_c Day => UMP Day + dGDP Day  (cytosol Day)

494. R02097_c_Day
   Uridine Day + dTTP_c Day => UMP Day + dTDP Day  (cytosol Day)

495. R02092_c_Day
   H2O_c Day + dTDP Day => Orthophosphate_c Day + dTMP Day  (cytosol Day)

496. acid phosphatase survival protein SurE, putative
   H2O_c Day + dTMP Day => Orthophosphate_c Day + Thymidine Day  (cytosol Day)

497. thymidine kinase, putative
   ATP_c Day + Thymidine Day => ADP_c Day + dTMP Day  (cytosol Day)
   Genes: TK1a [AT3G07800] or TK1b [AT5G23070]

498. bifunctional dihydrofolate reductase-thymidylate synthase 1 / DHFR-TS (THY-1)
   5,10-Methylenetetrahydrofolate Day + dUMP Day <=> Dihydrofolate Day + dTMP Day  (cytosol Day)
   Genes: THY-1 [AT2G16370]

499. R02327_c_Day
   Uridine Day + dCTP_c Day => UMP Day + dCDP Day  (cytosol Day)

500. R02332_c_Day
   Uridine Day + dUTP Day => UMP Day + dUDP Day  (cytosol Day)

501. R01080_c_Day
   H2O_c Day + Uridine Day => D-Ribose Day + Uracil Day  (cytosol Day)

502. phosphatidic acid phosphatase (PAP2)-related
   Dolichyl diphosphate Day + H2O_c Day => Dolichyl phosphate Day + Orthophosphate_c Day  (cytosol Day)
   Genes: LPPgamma [AT5G03080]

503. dolichyl-phosphate beta-D-mannosyltransferase, putative / dolichol-phosphate mannosyltransferase, putative / mannose-P-dolichol synthase, putative
   Dolichyl phosphate Day + GDP-mannose Day => Dolichyl phosphate D-mannose Day + GDP Day  (cytosol Day)
   Genes: DPMS1 [AT1G20575]

504. mannosyltransferase family
   Dolichyl phosphate D-mannose Day + G00145 Day => Dolichyl phosphate Day + G00146 Day  (cytosol Day)
   Genes: CALS1 [AT1G05570] or AT1G11880 or AT1G14070 or FUT6 [AT1G14080] or EBS3 [AT1G16900] or EBS1 [AT1G71220] or FUT13 [AT1G71990] or AT1G78800 or FUT2 [AT2G03210] or CALS5 [AT2G13680] or FUT10 [AT2G15350] or FUT5 [AT2G15370] or LEW3 [AT2G40190] or AT2G44660 or GAUT9 [AT3G02350] or QUA1 [AT3G25140] or SQD2 [AT5G01220] or ALG10 [AT5G02410] or AT5G14850 or PNT1 [AT5G22130] or AT5G38460

505. UDP-GlcNAc:dolichol phosphate N-acetylglucosamine-1-phosphate transferase
   Dolichyl phosphate Day + UDP-N-acetyl-D-glucosamine Day => N-Acetyl-D-glucosaminyldiphosphodolichol Day + UMP Day  (cytosol Day)
   Genes: GPT [AT2G41490] or AT3G57220

506. glycosyltransferase family protein 28
   N-Acetyl-D-glucosaminyldiphosphodolichol Day + UDP-N-acetyl-D-glucosamine Day => N,N'-Chitobiosyldiphosphodolichol Day + UDP Day  (cytosol Day)
   Genes: AT4G16710 or AT4G18230

507. glycosyl transferase family 1 protein
   GDP-D-mannose Day + N,N'-Chitobiosyldiphosphodolichol Day => G00003 Day + GDP Day  (cytosol Day)
   Genes: AT1G16570

508. glycosyl transferase family 1 protein
   G00003 Day + GDP-D-mannose Day => G00004 Day + GDP Day  (cytosol Day)
   Genes: AT1G78800

509. mannosyltransferase, putative
   Dolichyl phosphate D-mannose Day + G00148 Day => Dolichyl phosphate Day + G00149 Day  (cytosol Day)
   Genes: CALS1 [AT1G05570] or AT1G11880 or AT1G14070 or FUT6 [AT1G14080] or EBS3 [AT1G16900] or EBS1 [AT1G71220] or FUT13 [AT1G71990] or AT1G78800 or FUT2 [AT2G03210] or CALS5 [AT2G13680] or FUT10 [AT2G15350] or FUT5 [AT2G15370] or LEW3 [AT2G40190] or AT2G44660 or GAUT9 [AT3G02350] or QUA1 [AT3G25140] or SQD2 [AT5G01220] or ALG10 [AT5G02410] or AT5G14850 or PNT1 [AT5G22130] or AT5G38460

510. alpha-1,3-mannosyltransferase
   Dolichyl phosphate D-mannose Day + G00006 Day => Dolichyl phosphate Day + G10595 Day  (cytosol Day)
   Genes: CALS1 [AT1G05570] or AT1G11880 or AT1G14070 or FUT6 [AT1G14080] or EBS3 [AT1G16900] or EBS1 [AT1G71220] or FUT13 [AT1G71990] or AT1G78800 or FUT2 [AT2G03210] or CALS5 [AT2G13680] or FUT10 [AT2G15350] or FUT5 [AT2G15370] or LEW3 [AT2G40190] or AT2G44660 or GAUT9 [AT3G02350] or QUA1 [AT3G25140] or SQD2 [AT5G01220] or ALG10 [AT5G02410] or AT5G14850 or PNT1 [AT5G22130] or AT5G38460

511. curculin-like (mannose-binding) lectin family protein
   Dolichyl phosphate D-mannose Day + G10595 Day => Dolichyl phosphate Day + G10596 Day  (cytosol Day)
   Genes: CALS1 [AT1G05570] or AT1G11880 or AT1G14070 or FUT6 [AT1G14080] or EBS3 [AT1G16900] or EBS1 [AT1G71220] or FUT13 [AT1G71990] or AT1G78800 or FUT2 [AT2G03210] or CALS5 [AT2G13680] or FUT10 [AT2G15350] or FUT5 [AT2G15370] or LEW3 [AT2G40190] or AT2G44660 or GAUT9 [AT3G02350] or QUA1 [AT3G25140] or SQD2 [AT5G01220] or ALG10 [AT5G02410] or AT5G14850 or PNT1 [AT5G22130] or AT5G38460

512. curculin-like (mannose-binding) lectin family protein
   Dolichyl phosphate D-mannose Day + G10597 Day => Dolichyl phosphate Day + G00007 Day  (cytosol Day)
   Genes: CALS1 [AT1G05570] or AT1G11880 or AT1G14070 or FUT6 [AT1G14080] or EBS3 [AT1G16900] or EBS1 [AT1G71220] or FUT13 [AT1G71990] or AT1G78800 or FUT2 [AT2G03210] or CALS5 [AT2G13680] or FUT10 [AT2G15350] or FUT5 [AT2G15370] or LEW3 [AT2G40190] or AT2G44660 or GAUT9 [AT3G02350] or QUA1 [AT3G25140] or SQD2 [AT5G01220] or ALG10 [AT5G02410] or AT5G14850 or PNT1 [AT5G22130] or AT5G38460

513. ALG6, ALG8 glycosyltransferase family
   Dolichyl D-glucosyl phosphate Day + G00007 Day => Dolichyl phosphate Day + G10598 Day  (cytosol Day)
   Genes: CALS1 [AT1G05570] or AT1G11880 or AT1G14070 or FUT6 [AT1G14080] or EBS3 [AT1G16900] or EBS1 [AT1G71220] or FUT13 [AT1G71990] or AT1G78800 or FUT2 [AT2G03210] or CALS5 [AT2G13680] or FUT10 [AT2G15350] or FUT5 [AT2G15370] or LEW3 [AT2G40190] or AT2G44660 or GAUT9 [AT3G02350] or QUA1 [AT3G25140] or SQD2 [AT5G01220] or ALG10 [AT5G02410] or AT5G14850 or PNT1 [AT5G22130] or AT5G38460

514. ALG6, ALG8 glycosyltransferase family protein
   Dolichyl D-glucosyl phosphate Day + G10598 Day => Dolichyl phosphate Day + G10599 Day  (cytosol Day)
   Genes: CALS1 [AT1G05570] or AT1G11880 or AT1G14070 or FUT6 [AT1G14080] or EBS3 [AT1G16900] or EBS1 [AT1G71220] or FUT13 [AT1G71990] or AT1G78800 or FUT2 [AT2G03210] or CALS5 [AT2G13680] or FUT10 [AT2G15350] or FUT5 [AT2G15370] or LEW3 [AT2G40190] or AT2G44660 or GAUT9 [AT3G02350] or QUA1 [AT3G25140] or SQD2 [AT5G01220] or ALG10 [AT5G02410] or AT5G14850 or PNT1 [AT5G22130] or AT5G38460

515. expressed protein
   Dolichyl D-glucosyl phosphate Day + G10599 Day => Dolichyl phosphate Day + G00008 Day  (cytosol Day)
   Genes: CALS1 [AT1G05570] or AT1G11880 or AT1G14070 or FUT6 [AT1G14080] or EBS3 [AT1G16900] or EBS1 [AT1G71220] or FUT13 [AT1G71990] or AT1G78800 or FUT2 [AT2G03210] or CALS5 [AT2G13680] or FUT10 [AT2G15350] or FUT5 [AT2G15370] or LEW3 [AT2G40190] or AT2G44660 or GAUT9 [AT3G02350] or QUA1 [AT3G25140] or SQD2 [AT5G01220] or ALG10 [AT5G02410] or AT5G14850 or PNT1 [AT5G22130] or AT5G38460

516. ribophorin I family protein
   G00008 Day + Protein asparagine Day => Dolichyl diphosphate Day + G00009 Day  (cytosol Day)
   Genes: ATDAD1 [AT1G32210] or AT1G76400 or DGL1 [AT5G66680]

517. alpha-glucosidase, putative
   G00009 Day + H2O_c Day => D-Glucose Day + G00171 Day  (cytosol Day)
   Genes: AT1G24320

518. glycerophosphoryl diester phosphodiesterase family protein
   H2O_c Day + sn-glycero-3-Phosphocholine Day => Choline Day + sn-Glycerol 3-phosphate Day  (cytosol Day)

519. SNG2 (SINAPOYLGLUCOSE ACCUMULATOR 2), serine carboxypeptidase
   1-O-Sinapoyl-beta-D-glucose Day + Choline Day => D-Glucose Day + Sinapoylcholine Day  (cytosol Day)
   Genes: SCPL19 [AT5G09640]

520. glycerol-3-phosphate acyltransferase, chloroplast (ATS1)
   Acyl-CoA Day + sn-Glycerol 3-phosphate Day => 1-Acyl-sn-glycerol 3-phosphate Day + CoA_c Day  (cytosol Day)

521. phospholipid/glycerol acyltransferase family protein
   1-Acyl-sn-glycerol 3-phosphate Day + Acyl-CoA Day => CoA_c Day + Phosphatidate Day  (cytosol Day)
   Genes: ATS2 [AT4G30580]

522. branched chain alpha-keto acid dehydrogenase E2 subunit (din3)
   Acyl-CoA Day + sn-Glycerol 3-phosphate Day => 2-Acyl-sn-glycerol 3-phosphate Day + CoA_c Day  (cytosol Day)
   Genes: CTF7 [AT4G31400]

523. alpha-xylosidase, putative
   H2O_c Day + Melibiose Day => D-Galactose Day + D-Glucose Day  (cytosol Day)
   Genes: AT3G45940 or AT3G56310 or AT5G11720 or RSW3 [AT5G63840]

524. alpha-galactosidase, putative / melibiase, putative / alpha-D-galactoside galactohydrolase, putative
   3-beta-D-Galactosyl-sn-glycerol Day + H2O_c Day <=> D-Galactose Day + Glycerol Day  (cytosol Day)
   Genes: AT3G56310

525. alpha-galactosidase, putative / melibiase, putative / alpha-D-galactoside galactohydrolase, putative
   Epimelibiose Day + H2O_c Day <=> D-Galactose Day + D-Mannose Day  (cytosol Day)
   Genes: AT3G56310

526. alpha-galactosidase, putative / melibiase, putative / alpha-D-galactoside galactohydrolase, putative
   H2O_c Day + Melibiitol Day <=> D-Galactose Day + D-Sorbitol Day  (cytosol Day)
   Genes: AT3G56310

527. glycoside hydrolase family 47 protein
   G00011 Day + 4 H2O_c Day <=> 4 D-Mannose Day + G00012 Day  (cytosol Day)
   Genes: MNS3 [AT1G30000]

528. glycerol kinase, putative
   ATP_c Day + Glycerol Day => ADP_c Day + sn-Glycerol 3-phosphate Day  (cytosol Day)
   Genes: NHO1 [AT1G80460]

529. alpha-galactosidase, putative / melibiase, putative / alpha-D-galactoside galactohydrolase, putative
   H2O_c Day + Raffinose Day => D-Galactose Day + Sucrose_c Day  (cytosol Day)
   Genes: AT3G56310

530. galactinol-raffinose galactosyltransferase, putative
   1-alpha-D-Galactosyl-myo-inositol Day + Sucrose_c Day => Raffinose Day + myo-Inositol Day  (cytosol Day)

531. beta-fructosidase (BFRUCT4) / beta-fructofuranosidase / invertase, vacuolar
   H2O_c Day + Raffinose Day => D-Fructose Day + Melibiose Day  (cytosol Day)
   Genes: ATBETAFRUCT4 [AT1G12240] or AT1G62660 or cwINV4 [AT2G36190] or ATBFRUCT1 [AT3G13790]

532. glycosyl hydrolase family 36
   1-alpha-D-Galactosyl-myo-inositol Day + Raffinose Day => Stachyose Day + myo-Inositol Day  (cytosol Day)
   Genes: SIP1 [AT5G40390]

533. alpha-galactosidase, putative / melibiase, putative / alpha-D-galactoside galactohydrolase, putative
   H2O_c Day + Stachyose Day => D-Galactose Day + Raffinose Day  (cytosol Day)
   Genes: AT3G56310

534. beta-fructosidase (BFRUCT4) / beta-fructofuranosidase / invertase, vacuolar
   H2O_c Day + Stachyose Day => D-Fructose Day + D-Gal alpha 1->6D-Gal alpha 1->6D-Glucose Day  (cytosol Day)
   Genes: ATBETAFRUCT4 [AT1G12240] or AT1G62660 or cwINV4 [AT2G36190] or ATBFRUCT1 [AT3G13790]

535. alpha-galactosidase, putative / melibiase, putative / alpha-D-galactoside galactohydrolase, putative
   D-Gal alpha 1->6D-Gal alpha 1->6D-Glucose Day + H2O_c Day => D-Galactose Day + Melibiose Day  (cytosol Day)
   Genes: AT3G56310

536. CDP-diacylglycerol--inositol 3-phosphatidyltransferase / phosphatidylinositol synthase (PIS1)
   CDP-diacylglycerol Day + myo-Inositol Day => 1-Phosphatidyl-D-myo-inositol Day + CMP Day  (cytosol Day)
   Genes: PIS1 [AT1G68000] or PIS2 [AT4G38570]

537. phosphatidylinositol 3-kinase (PI3K)
   1-Phosphatidyl-D-myo-inositol Day + ATP_c Day => 1-Phosphatidyl-1D-myo-inositol 3-phosphate Day + ADP_c Day  (cytosol Day)
   Genes: VPS34 [AT1G60490]

538. phosphatidylinositolglycan synthase family protein
   1-Phosphatidyl-D-myo-inositol Day + UDP-N-acetyl-D-glucosamine Day => G00143 Day + UDP Day  (cytosol Day)
   Genes: SETH2 [AT3G45100]

539. ATPI4K ALPHA (Arabidopsis thaliana phosphatidylinositol 4-kinase alpha); inositol or phosphatidylinositol kinase
   1-Phosphatidyl-D-myo-inositol Day + ATP_c Day => 1-Phosphatidyl-1D-myo-inositol 4-phosphate Day + ADP_c Day  (cytosol Day)
   Genes: ATPI4K ALPHA [AT1G49340]

540. phosphatidylinositol-4-phosphate 5-kinase family protein
   1-Phosphatidyl-1D-myo-inositol 4-phosphate Day + ATP_c Day => 1-Phosphatidyl-D-myo-inositol 4,5-bisphosphate Day + ADP_c Day  (cytosol Day)
   Genes: AT1G10900 or PIP5K1 [AT1G21980] or AT1G60890 or FAB1C [AT1G71010] or PIP5K2 [AT1G77740] or PIP5K3 [AT2G26420] or PIP5K5 [AT2G41210] or PIP5K6 [AT3G07960] or PIP5K9 [AT3G09920] or FAB1B [AT3G14270] or PIP5K4 [AT3G56960] or FAB1A [AT4G33240]

541. MIOX1 (MYO-INISITOL OXYGENASE), oxidoreductase
   Oxygen_c Day + myo-Inositol Day => D-Glucuronate Day + H2O_c Day  (cytosol Day)
   Genes: MIOX1 [AT1G14520] or MIOX2 [AT2G19800] or MIOX4 [AT4G26260] or MIOX5 [AT5G56640]

542. glycosyl hydrolase family 35 protein
   H2O_c Day => D-Galactose Day  (cytosol Day)
   Genes: BGAL2 [AT3G52840] or AT3G54440

543. inositol-1(or 4)-monophosphatase, putative / inositol monophosphatase, putative / IMPase, putative
   H2O_c Day + myo-Inositol 4-phosphate Day => Orthophosphate_c Day + myo-Inositol Day  (cytosol Day)
   Genes: VTC4 [AT3G02870]

544. inositol-1(or 4)-monophosphatase, putative / inositol monophosphatase, putative / IMPase, putative
   1D-myo-Inositol 3-phosphate Day + H2O_c Day => Orthophosphate_c Day + myo-Inositol Day  (cytosol Day)
   Genes: VTC4 [AT3G02870]

545. basic endochitinase
   H2O_c Day => N-Acetyl-D-glucosamine Day  (cytosol Day)
   Genes: HCHIB [AT3G12500] or EP3 [AT3G54420] or CHIA [AT5G24090]

546. GMP synthase [glutamine-hydrolyzing], putative / glutamine amidotransferase, putative
   ATP_c Day + H2O_c Day + L-Glutamine_c Day + Xanthosine 5'-phosphate Day => AMP_c Day + GMP Day + L-Glutamate_c Day + Pyrophosphate_c Day  (cytosol Day)
   Genes: AT1G63660

547. guanosine monophosphate reductase
   GMP Day + H+_c Day + NADPH Day => IMP Day + NADP+ Day + NH3_c Day  (cytosol Day)

548. glucose-6-phosphate 1-dehydrogenase, putative / G6PD, putative
   NADP+ Day + beta-D-Glucose 6-phosphate Day => D-Glucono-1,5-lactone 6-phosphate Day + H+_c Day + NADPH Day  (cytosol Day)
   Genes: G6PD4 [AT1G09420] or G6PD3 [AT1G24280] or G6PD5 [AT3G27300] or G6PD2 [AT5G13110] or G6PD1 [AT5G35790] or G6PD6 [AT5G40760]

549. glucosamine/galactosamine-6-phosphate isomerase family protein
   D-Glucono-1,5-lactone 6-phosphate Day + H2O_c Day <=> 6-Phospho-D-gluconate Day  (cytosol Day)
   Genes: PGL1 [AT1G13700] or PGL2 [AT3G49360] or EMB2024 [AT5G24400] or PGL4 [AT5G24410] or PGL5 [AT5G24420]

550. cytochrome P450 75A5 / flavonoid 3'-monooxygenase / flavonoid 3'-hydroxylase (F3'H) (F3'5'H) (TT7)
   H+_c Day + NADPH Day + Naringenin Day + Oxygen_c Day => Eriodictyol Day + H2O_c Day + NADP+ Day  (cytosol Day)

551. naringenin 3-dioxygenase / flavanone 3-hydroxylase (F3H)
   2-Oxoglutarate_c Day + Eriodictyol Day + Oxygen_c Day => CO2_c Day + Succinate_c Day + Taxifolin Day  (cytosol Day)
   Genes: F3H [AT3G51240]

552. flavonol synthase 1 (FLS1)
   2-Oxoglutarate_c Day + Oxygen_c Day + Taxifolin Day => CO2_c Day + H2O_c Day + Quercetin Day + Succinate_c Day  (cytosol Day)
   Genes: FLS1 [AT5G08640] or FLS3 [AT5G63590]

553. threonine synthase, putative
   H2O_c Day + O-Phospho-L-homoserine Day => L-Threonine Day + Orthophosphate_c Day  (cytosol Day)
   Genes: AT1G72810 or MTO2 [AT4G29840]

554. threonine ammonia-lyase / threonine dehydratase / threonine deaminase (OMR1)
   L-Threonine Day => 2-Oxobutanoate Day + NH3_c Day  (cytosol Day)
   Genes: OMR1 [AT3G10050]

555. threonyl-tRNA synthetase
   ATP_c Day + L-Threonine Day + tRNA(Thr)_c Day => AMP_c Day + L-Threonyl-tRNA(Thr)_c Day + Pyrophosphate_c Day  (cytosol Day)
   Genes: AT5G26830

556. glycerophosphoryl diester phosphodiesterase family protein
   H2O_c Day + sn-glycero-3-Phosphoethanolamine Day => Ethanolamine Day + sn-Glycerol 3-phosphate Day  (cytosol Day)

557. cytidine/deoxycytidylate deaminase family protein
   H2O_c Day + dCMP Day => NH3_c Day + dUMP Day  (cytosol Day)
   Genes: AT3G48540

558. R02102_c_Day
   H2O_c Day + dUMP Day => Deoxyuridine Day + Orthophosphate_c Day  (cytosol Day)

559. thymidine kinase, putative
   ATP_c Day + Deoxyuridine Day => ADP_c Day + dUMP Day  (cytosol Day)
   Genes: TK1a [AT3G07800] or TK1b [AT5G23070]

560. acid phosphatase survival protein SurE, putative
   H2O_c Day + dCMP Day => Deoxycytidine Day + Orthophosphate_c Day  (cytosol Day)
   Genes: AT1G72880 or AT4G14930

561. cytidine deaminase (CDD) / cytidine aminohydrolase
   Deoxycytidine Day + H2O_c Day => Deoxyuridine Day + NH3_c Day  (cytosol Day)

562. R01666_c_Day
   ATP_c Day + Deoxycytidine Day => ADP_c Day + dCMP Day  (cytosol Day)

563. uridylate kinase , uridine monophosphate kinase , UMP kinase (PYR6)
   ATP_c Day + dCMP Day => ADP_c Day + dCDP Day  (cytosol Day)
   Genes: PYR6 [AT5G26667]

564. glycosyl hydrolase family 35 protein
   H2O_c Day + Lactose Day => D-Galactose Day + alpha-D-Glucose_c Day  (cytosol Day)

565. RuvB DNA helicase-related protein
   ATP_c Day + H2O_c Day => ADP_c Day + Orthophosphate_c Day  (cytosol Day)
   Genes: UVH6 [AT1G03190] or emb2411 [AT1G08840] or RECQ4A [AT1G10930] or emb1507 [AT1G20960] or AT1G27880 or RECQL2 [AT1G31360] or FANCM [AT1G35530] or emb1688 [AT1G67440] or AT1G79890 or AT2G01440 or CHR5 [AT2G13370] or AT2G33730 or RAD54 [AT3G19210] or LOS4 [AT3G53110] or XPB2 [AT5G41360] or AT5G51280 or AT5G61140 or AT5G67630

566. hydroxyacylglutathione hydrolase, mitochondrial / glyoxalase II (GLX2-1)
   H2O_c Day + (R)-S-Lactoylglutathione Day => Glutathione Day + (R)-Lactate Day  (cytosol Day)

567. glutathione S-transferase, putative
   Glutathione Day + (1R,2S)-Naphthalene 1,2-oxide Day => (1R)-Hydroxy-(2R)-glutathionyl-1,2-dihydronaphthalene Day  (cytosol Day)
   Genes: GSTF7 [AT1G02920] or GSTF5 [AT1G02940] or GSTF4 [AT1G02950] or AT1G65820 or GSTF3 [AT2G02930] or GSTU6 [AT2G29440] or GSTU4 [AT2G29460] or GSTU2 [AT2G29480] or GSTU1 [AT2G29490] or GSTF9 [AT2G30860] or GSTF8 [AT2G47730] or GSTF11 [AT3G03190] or GSTU27 [AT3G43800]

568. glutathione S-transferase, putative
   Glutathione Day + (1S,2R)-Naphthalene 1,2-oxide Day => (1R)-Glutathionyl-(2R)-hydroxy-1,2-dihydronaphthalene Day  (cytosol Day)
   Genes: GSTF7 [AT1G02920] or GSTF5 [AT1G02940] or GSTF4 [AT1G02950] or AT1G65820 or GSTF3 [AT2G02930] or GSTU6 [AT2G29440] or GSTU4 [AT2G29460] or GSTU2 [AT2G29480] or GSTU1 [AT2G29490] or GSTF9 [AT2G30860] or GSTF8 [AT2G47730] or GSTF11 [AT3G03190] or GSTU27 [AT3G43800]

569. glutathione S-transferase, putative
   Glutathione Day + (1S,2R)-Naphthalene 1,2-oxide Day => (1S)-Hydroxy-(2S)-glutathionyl-1,2-dihydronaphthalene Day  (cytosol Day)
   Genes: GSTF7 [AT1G02920] or GSTF5 [AT1G02940] or GSTF4 [AT1G02950] or AT1G65820 or GSTF3 [AT2G02930] or GSTU6 [AT2G29440] or GSTU4 [AT2G29460] or GSTU2 [AT2G29480] or GSTU1 [AT2G29490] or GSTF9 [AT2G30860] or GSTF8 [AT2G47730] or GSTF11 [AT3G03190] or GSTU27 [AT3G43800]

570. glutathione S-transferase, putative
   1-Nitronaphthalene-7,8-oxide Day + Glutathione Day => 1-Nitro-7-hydroxy-8-glutathionyl-7,8-dihydronaphthalene Day  (cytosol Day)
   Genes: GSTF7 [AT1G02920] or GSTF5 [AT1G02940] or GSTF4 [AT1G02950] or AT1G65820 or GSTF3 [AT2G02930] or GSTU6 [AT2G29440] or GSTU4 [AT2G29460] or GSTU2 [AT2G29480] or GSTU1 [AT2G29490] or GSTF9 [AT2G30860] or GSTF8 [AT2G47730] or GSTF11 [AT3G03190] or GSTU27 [AT3G43800]

571. glutathione S-transferase, putative
   1-Nitronaphthalene-7,8-oxide Day + Glutathione Day => 1-Nitro-7-glutathionyl-8-hydroxy-7,8-dihydronaphthalene Day  (cytosol Day)
   Genes: GSTF7 [AT1G02920] or GSTF5 [AT1G02940] or GSTF4 [AT1G02950] or AT1G65820 or GSTF3 [AT2G02930] or GSTU6 [AT2G29440] or GSTU4 [AT2G29460] or GSTU2 [AT2G29480] or GSTU1 [AT2G29490] or GSTF9 [AT2G30860] or GSTF8 [AT2G47730] or GSTF11 [AT3G03190] or GSTU27 [AT3G43800]

572. glutathione S-transferase, putative
   1-Nitronaphthalene-5,6-oxide Day + Glutathione Day => 1-Nitro-5-hydroxy-6-glutathionyl-5,6-dihydronaphthalene Day  (cytosol Day)
   Genes: GSTF7 [AT1G02920] or GSTF5 [AT1G02940] or GSTF4 [AT1G02950] or AT1G65820 or GSTF3 [AT2G02930] or GSTU6 [AT2G29440] or GSTU4 [AT2G29460] or GSTU2 [AT2G29480] or GSTU1 [AT2G29490] or GSTF9 [AT2G30860] or GSTF8 [AT2G47730] or GSTF11 [AT3G03190] or GSTU27 [AT3G43800]

573. glutathione S-transferase, putative
   1-Nitronaphthalene-5,6-oxide Day + Glutathione Day => 1-Nitro-5-glutathionyl-6-hydroxy-5,6-dihydronaphthalene Day  (cytosol Day)
   Genes: GSTF7 [AT1G02920] or GSTF5 [AT1G02940] or GSTF4 [AT1G02950] or AT1G65820 or GSTF3 [AT2G02930] or GSTU6 [AT2G29440] or GSTU4 [AT2G29460] or GSTU2 [AT2G29480] or GSTU1 [AT2G29490] or GSTF9 [AT2G30860] or GSTF8 [AT2G47730] or GSTF11 [AT3G03190] or GSTU27 [AT3G43800]

574. glutathione peroxidase, putative
   5(S)-HPETE Day + 2 Glutathione Day => 5(S)-HETE Day + H2O_c Day + Oxidized glutathione Day  (cytosol Day)
   Genes: GPX8 [AT1G63460] or GPX1 [AT2G25080] or GPX2 [AT2G31570] or GPX4 [AT2G48150] or GPX5 [AT3G63080] or GPX6 [AT4G11600] or GPX7 [AT4G31870]

575. nitrilase 2 (NIT2)
   2 H2O_c Day + gamma-Amino-gamma-cyanobutanoate Day => Glutamate Day + NH3_c Day  (cytosol Day)
   Genes: NIT2 [AT3G44300] or NIT3 [AT3G44320] or NIT4 [AT5G22300]

576. aspartate aminotransferase, cytoplasmic isozyme 2 / transaminase A (ASP4)
   Glutamate Day + Mercaptopyruvate Day => 2-Oxoglutarate_c Day + L-Cysteine Day  (cytosol Day)
   Genes: ASP4 [AT1G62800] or ASP1 [AT2G30970] or ASP5 [AT4G31990] or ASP3 [AT5G11520] or ASP2 [AT5G19550]

577. branched-chain amino acid aminotransferase
   2-Oxoglutarate_c Day + L-Isoleucine Day => 3-Methyl-2-oxopentanoate Day + L-Glutamate_c Day  (cytosol Day)
   Genes: BCAT-2 [AT1G10070] or BCAT7 [AT1G50090] or AT1G50110 or BCAT4 [AT3G19710] or BCAT3 [AT3G49680] or ADCL [AT5G57850]

578. 2-oxoisovalerate dehydrogenase, putative / 3-methyl-2-oxobutanoate dehydrogenase, putative / branched-chain alpha-keto acid dehydrogenase E1 alpha subunit, putative
   3-Methyl-2-oxopentanoate Day + Lipoamide Day => CO2_c Day + S-(2-Methylbutanoyl)-dihydrolipoamide Day  (cytosol Day)
   Genes: AT1G21400 or BCDH BETA1 [AT1G55510] or DIN4 [AT3G13450] or AT5G09300 or AT5G34780

579. acetylornithine aminotransferase, mitochondrial, putative / acetylornithine transaminase, putative / AOTA, putative / ACOAT, putative
   2-Oxoglutarate_c Day + N-Acetylornithine Day <=> L-Glutamate_c Day + N-Acetyl-L-glutamate 5-semialdehyde Day  (cytosol Day)

580. gamma-glutamyltranspeptidase family protein
   3-Cyano-L-alanine Day + L-Glutamate_c Day => H2O_c Day + gamma-Glutamyl-beta-cyanoalanine Day  (cytosol Day)
   Genes: GGT1 [AT4G39640]

581. exopolygalacturonase / galacturan 1,4-alpha-galacturonidase (PGA3) / pectinase
   H2O_c Day => D-Galacturonate Day  (cytosol Day)
   Genes: PGA4 [AT1G02790] or AT3G07850 or AT3G15720 or AT3G59850 or AT5G14650 or AT5G17200

582. amidohydrolase family protein
   H2O_c Day + (S)-Dihydroorotate Day <=> N-Carbamoyl-L-aspartate Day  (cytosol Day)
   Genes: ALN [AT4G04955]

583. myrcene/ocimene synthase, putative
   Geranyl diphosphate Day + H2O_c Day => Pyrophosphate_c Day + Sabinene hydrate Day  (cytosol Day)
   Genes: TPS-CIN [AT3G25830]

584. deoxyuridine 5'-triphosphate nucleotidohydrolase family
   H2O_c Day + dUTP Day => Pyrophosphate_c Day + dUMP Day  (cytosol Day)
   Genes: AT4G13720

585. xanthine dehydrogenase, putative
   H2O_c Day + NAD+ Day + Xanthine Day => H+_c Day + NADH Day + Urate Day  (cytosol Day)
   Genes: XDH1 [AT4G34890]

586. short-chain dehydrogenase/reductase (SDR) family protein
   H+_c Day + NADPH Day + Prostaglandin E2 Day => NADP+ Day + Prostaglandin F2alpha Day  (cytosol Day)

587. cinnamyl-alcohol dehydrogenase, putative
   4-Coumaryl alcohol_c Day + NADP+ Day <=> 4-Hydroxycinnamyl aldehyde Day + NADPH Day  (cytosol Day)
   Genes: ATCAD4 [AT3G19450] or CAD5 [AT4G34230]

588. CAD4 (CINNAMYL ALCOHOL DEHYDROGENASE 4); cinnamyl-alcohol dehydrogenase
   4-Hydroxycinnamyl aldehyde Day + H+_c Day + NADPH Day => 4-Coumaryl alcohol_c Day + NADP+ Day  (cytosol Day)
   Genes: ATCAD4 [AT3G19450] or CAD5 [AT4G34230]

589. peroxidase, putative
   4-Coumaryl alcohol_c Day => Lignin Day  (cytosol Day)
   Genes: RCI3 [AT1G05260] or PER4 [AT1G14540] or AT1G14550 or AT1G24110 or AT1G30870 or AT1G34510 or AT1G44970 or AT1G49570 or AT1G68850 or AT1G71695 or AT2G18140 or AT2G18150 or AT2G18980 or AT2G22420 or AT2G24800 or AT2G34060 or AT2G37130 or AT2G38380 or AT2G38390 or AT2G39040 or AT2G41480 or AT2G43480 or AT3G01190 or AT3G03670 or AT3G17070 or AT3G21770 or AT3G28200 or PRXCA [AT3G49110] or PRXCB [AT3G49120] or AT3G49960 or Prx37 [AT4G08770] or AT4G08780 or AT4G11290 or AT4G16270 or AT4G17690 or PRXR1 [AT4G21960] or AT4G26010 or AT4G30170 or AT4G31760 or AT4G33420 or AT4G36430 or AT4G37520 or AT4G37530 or PRX52 [AT5G05340] or PA2 [AT5G06720] or AT5G06730 or AT5G14130 or AT5G15180 or AT5G17820 or AT5G19880 or AT5G19890 or RHS18 [AT5G22410] or AT5G24070 or AT5G40150 or PER64 [AT5G42180] or AT5G47000 or AT5G51890 or AT5G58390 or AT5G58400 or AT5G64100 or AT5G64110 or AT5G64120 or AT5G66390 or RHS19 [AT5G67400]

590. ketol-acid reductoisomerase
   NADP+ Day + (R)-2,3-Dihydroxy-3-methylbutanoate Day <=> 3-Hydroxy-3-methyl-2-oxobutanoic acid Day + NADPH Day  (cytosol Day)
   Genes: AT3G58610

591. ketol-acid reductoisomerase
   (S)-2-Acetolactate Day <=> 3-Hydroxy-3-methyl-2-oxobutanoic acid Day  (cytosol Day)

592. short-chain dehydrogenase/reductase family protein
   Acylglycerone phosphate Day + H+_c Day + NADPH Day => 1-Acyl-sn-glycerol 3-phosphate Day + NADP+ Day  (cytosol Day)
   Genes: AT5G10050

593. 3-oxoacyl-[acyl-carrier protein] reductase, chloroplast / 3-ketoacyl-acyl carrier protein reductase
   NADP+ Day + (3R)-3-Hydroxydecanoyl-[acyl-carrier protein] Day <=> 3-Oxodecanoyl-[acp] Day + NADPH Day  (cytosol Day)

594. tropinone reductase, putative / tropine dehydrogenase, putative
   H+_c Day + NADPH Day + Tropinone Day => NADP+ Day + Tropine Day  (cytosol Day)
   Genes: AT1G07450 or AT2G29150 or AT2G29260 or AT2G29290 or AT2G29300 or AT2G29310 or AT2G29320 or TRI [AT2G29330] or AT2G29340 or AT2G29360 or AT2G29370 or AT2G30670 or AT5G06060

595. 3-oxoacyl-[acyl-carrier protein] reductase, chloroplast / 3-ketoacyl-acyl carrier protein reductase
   NADP+ Day + (3R)-3-Hydroxyoctanoyl-[acyl-carrier protein] Day <=> 3-Oxooctanoyl-[acp] Day + NADPH Day  (cytosol Day)

596. farnesyl-diphosphate farnesyltransferase 1 / squalene synthase 1 (SQS1)
   H+_c Day + NADPH Day + Presqualene diphosphate Day => NADP+ Day + Pyrophosphate_c Day + Squalene Day  (cytosol Day)
   Genes: SQS1 [AT4G34640] or SQS2 [AT4G34650]

597. 3-oxoacyl-[acyl-carrier protein] reductase, chloroplast / 3-ketoacyl-acyl carrier protein reductase
   NADP+ Day + (3R)-3-Hydroxypalmitoyl-[acyl-carrier protein] Day <=> 3-Oxohexadecanoyl-[acp] Day + NADPH Day  (cytosol Day)

598. squalene monooxygenase, putative / squalene epoxidase, putative
   H+_c Day + NADPH Day + Oxygen_c Day + Squalene Day => H2O_c Day + NADP+ Day + (S)-2,3-Epoxysqualene Day  (cytosol Day)
   Genes: XF1 [AT1G58440] or SQE3 [AT4G37760]

599. uricase / urate oxidase / nodulin 35, putative
   H2O_c Day + Oxygen_c Day + Urate Day => 5-Hydroxyisourate Day + H2O2 Day  (cytosol Day)
   Genes: AT2G26230

600. R06601_c_Day
   5-Hydroxyisourate Day + H2O_c Day => 5-Hydroxy-2-oxo-4-ureido-2,5-dihydro-1H-imidazole-5-carboxylate Day  (cytosol Day)

601. R06605_c_Day
   5-Hydroxy-2-oxo-4-ureido-2,5-dihydro-1H-imidazole-5-carboxylate Day + H+_c Day => CO2_c Day + (R)(-)-Allantoin Day  (cytosol Day)

602. R03925_c_Day
   (S)(+)-Allantoin Day <=> (R)(-)-Allantoin Day  (cytosol Day)

603. xanthine dehydrogenase, putative
   H2O_c Day + Oxygen_c Day + Xanthine Day => H2O2 Day + Urate Day  (cytosol Day)
   Genes: XDH1 [AT4G34890]

604. copper amine oxidase, putative
   1H-Imidazole-4-ethanamine Day + H2O_c Day + Oxygen_c Day => H2O2 Day + Imidazole-4-acetaldehyde Day + NH3_c Day  (cytosol Day)

605. aldehyde dehydrogenase, mitochondrial (ALDH3)
   H2O_c Day + Imidazole-4-acetaldehyde Day + NAD+ Day => H+_c Day + Imidazole-4-acetate Day + NADH Day  (cytosol Day)
   Genes: ALDH2B7 [AT1G23800] or ALDH7B4 [AT1G54100] or ALDH2B4 [AT3G48000] or ALDH3I1 [AT4G34240]

606. D-lactate dehydrogenase (D-LCR) (DLD) family
   H+_c Day + NADH Day + (R)-Acetoin Day => NAD+ Day + (R,R)-Butane-2,3-diol Day  (cytosol Day)
   Genes: AT5G06580

607. aldehyde dehydrogenase, mitochondrial (ALDH3)
   H2O_c Day + Indole-3-acetaldehyde Day + NAD+ Day => H+_c Day + Indole-3-acetate Day + NADH Day  (cytosol Day)
   Genes: ALDH2B7 [AT1G23800] or ALDH7B4 [AT1G54100] or ALDH2B4 [AT3G48000] or ALDH3I1 [AT4G34240]

608. aldehyde dehydrogenase, mitochondrial (ALDH3)
   D-Glucuronolactone Day + 2 H2O_c Day + NAD+ Day <=> D-Glucarate Day + H+_c Day + NADH Day  (cytosol Day)
   Genes: ALDH2B7 [AT1G23800] or ALDH7B4 [AT1G54100] or ALDH2B4 [AT3G48000] or ALDH3I1 [AT4G34240]

609. ketol-acid reductoisomerase
   2-Acetolactate Day + H+_c Day + NADPH Day => 2,3-Dihydroxy-3-methylbutanoate Day + NADP+ Day  (cytosol Day)
   Genes: AT3G58610

610. dehydratase family
   2,3-Dihydroxy-3-methylbutanoate Day => 3-Methyl-2-oxobutanoic acid Day + H2O_c Day  (cytosol Day)
   Genes: AT3G23940

611. 2-oxoisovalerate dehydrogenase, putative / 3-methyl-2-oxobutanoate dehydrogenase, putative / branched-chain alpha-keto acid dehydrogenase E1 alpha subunit, putative
   3-Methyl-2-oxobutanoic acid Day + Thiamin diphosphate_c Day => 2-Methyl-1-hydroxypropyl-ThPP Day + CO2_c Day  (cytosol Day)
   Genes: AT1G21400 or BCDH BETA1 [AT1G55510] or DIN4 [AT3G13450] or AT5G09300 or AT5G34780

612. 2-oxoisovalerate dehydrogenase, putative / 3-methyl-2-oxobutanoate dehydrogenase, putative / branched-chain alpha-keto acid dehydrogenase E1 alpha subunit, putative
   2-Methyl-1-hydroxypropyl-ThPP Day + Enzyme N6-(lipoyl)lysine Day => Thiamin diphosphate_c Day + [Dihydrolipoyllysine-residue (2-methylpropanoyl)transferase] S-(2-methylpropanoyl)dihydrolipoyllysine Day  (cytosol Day)
   Genes: AT1G21400 or BCDH BETA1 [AT1G55510] or DIN4 [AT3G13450] or AT5G09300 or AT5G34780

613. thiamin pyrophosphokinase, putative
   ATP_c Day + Thiamin diphosphate_c Day => ADP_c Day + Thiamin triphosphate Day  (cytosol Day)

614. 2-oxoisovalerate dehydrogenase, putative / 3-methyl-2-oxobutanoate dehydrogenase, putative / branched-chain alpha-keto acid dehydrogenase E1 alpha subunit, putative
   4-Methyl-2-oxopentanoate Day + Thiamin diphosphate_c Day => 3-Methyl-1-hydroxybutyl-ThPP Day + CO2_c Day  (cytosol Day)
   Genes: AT1G21400 or BCDH BETA1 [AT1G55510] or DIN4 [AT3G13450] or AT5G09300 or AT5G34780

615. 2-oxoisovalerate dehydrogenase, putative / 3-methyl-2-oxobutanoate dehydrogenase, putative / branched-chain alpha-keto acid dehydrogenase E1 alpha subunit, putative
   3-Methyl-1-hydroxybutyl-ThPP Day + Enzyme N6-(lipoyl)lysine Day => Thiamin diphosphate_c Day + [Dihydrolipoyllysine-residue (2-methylpropanoyl)transferase] S-(3-methylbutanoyl)dihydrolipoyllysine Day  (cytosol Day)
   Genes: AT1G21400 or BCDH BETA1 [AT1G55510] or DIN4 [AT3G13450] or AT5G09300 or AT5G34780